One subsystem of AGORA2 Escherichia coli KTE27, a genome-scale metabolic model of Escherichia coli KTE27, version 2.01: 8 reactions and 19 genes.

1. Aminobutyraldehyde Dehydrogenase, EC 1.2.1.-, 1.2.1.19, 1.2.1.3
   4-Aminobutanal + Water + Nicotinamide adenine dinucleotide → 4-Aminobutanoate + 2 proton + Nicotinamide adenine dinucleotide - reduced  (cytosol)
   Genes: (WP_000183978.1 or WP_000997838.1 or WP_000115979.1 or WP_000153502.1) or WEM_RS13165 or (WEM_RS02830 or WP_001289178.1 or WP_000799949.1) or WEM_RS13275

2. 4-Aminobutyraldehyde:nad[c]+ oxidoreductase, EC 1.2.1.3
   4-Aminobutanal + Water + Nicotinamide adenine dinucleotide phosphate ⇌ 4-Aminobutanoate + 2 proton + Nicotinamide adenine dinucleotide phosphate - reduced  (cytosol)
   Genes: WP_000115979.1 or WP_000153502.1 or WP_000183978.1 or WP_000997838.1

3. Aspartate 1-Decarboxylase, EC 4.1.1.11, 4.1.1.15
   L-aspartate + proton → beta-alanine + Carbon dioxide  (cytosol)
   Genes: 1169346.3.183.peg

4. beta-Alanyl-N(pai)-methyl-L-histidine hydrolase
   Anserine + Water ⇌ 3-Methylhistidine + beta-alanine  (cytosol)
   Genes: WP_000444545.1

5. N-(D-1-carboxyethyl)-beta-alanine:NAD+ oxidoreductase(beta-alanine-forming)
   beta-Alanopine + Water + Nicotinamide adenine dinucleotide ⇌ beta-alanine + proton + Nicotinamide adenine dinucleotide - reduced + Pyruvate  (cytosol)
   Genes: WEM_RS23465 or WEM_RS17815 or WP_000624375.1

6. N-Acetyl-beta-alanine amidohydrolase
   Water + N-Acetyl-beta-alanine ⇌ Acetate + beta-alanine  (cytosol)
   Genes: WP_001298321.1 or WEM_RS20350 or WP_000271154.1

7. beta-Alanyl-CoA cmmonia-lyase
   beta-Alanyl-CoA ⇌ proton + Ammonium + acryloyl-CoA(4-)  (cytosol)
   Genes: WEM_RS00105 or WP_001230079.1

8. Beta-Aminopropion Aldehyde:NAD+ Oxidoreductase
   beta-Aminopropion aldehyde + Water + Nicotinamide adenine dinucleotide → beta-alanine + 2 proton + Nicotinamide adenine dinucleotide - reduced  (cytosol)
   Genes: (WP_000183978.1 or WP_000997838.1 or WP_000115979.1 or WP_000153502.1) or WEM_RS13275

Subsystem: Beta-alanine metabolism